One subsystem of Model Exported from COBRA Toolbox (emilpaulitz/PCM), a genome-scale metabolic model of an organism or community that the file does not name: 7 reactions and 7 genes.

1. AICAR transformylase, EC 2.1.2.3
   10-Formyltetrahydrofolate + 5-amino-1-(5-phospho-D-ribosyl)imidazole-4-carboxamide + 11.5604 prot_G00549 => 5,6,7,8-Tetrahydrofolate + 5-Formamidoimidazole-4-carboxamide ribotide  (chloroplast)
   Genes: ATTul_0_2G34020

2. PRAM_GAR lygase, EC 6.3.4.13
   Adenosine 5-triphosphate + Glycine + 5-phospho-beta-D-ribosylaminium + 1.85925 prot_G00105 => Adenosine 5-diphosphate + Orthophosphate + H+, proton + 5-phosphoribosylglycineamide  (chloroplast)
   Genes: ATTul_0_1G18680

3. MTHF_nfgar formyltransferase, EC 2.1.2.2
   10-Formyltetrahydrofolate + 5-phosphoribosylglycineamide + 0.186965 prot_G00169 => H+, proton + 5,6,7,8-Tetrahydrofolate + 5-phosphoribosyl-formylglycinamide  (chloroplast)
   Genes: ATTul_0_1G38010

4. FGAM_L-glutamate amido-ligase, EC 6.3.5.3
   H2O, water + Adenosine 5-triphosphate + Glutamine + 5-phosphoribosyl-formylglycinamide + 71.3878 prot_G00366 => Adenosine 5-diphosphate + Orthophosphate + Glutamate + H+, proton + 5-phosphoribosyl-N-formyl glycineamidine  (chloroplast)
   Genes: ATTul_0_1G66800

5. 2-Formamido-5-phospo-ribosyl acetamide cyclo-ligase, EC 6.3.3.1
   Adenosine 5-triphosphate + 5-phosphoribosyl-N-formyl glycineamidine + 2.39292 prot_G00758 => Adenosine 5-diphosphate + Orthophosphate + H+, proton + 5-Aminoimidazole ribonucleotide  (chloroplast)
   Genes: ATTul_0_3G49980

6. PIMCAR carboxy-lyase, EC 4.1.1.21
   5-Aminoimidazole ribonucleotide + CO2, carbon dioxide + 0.209747 prot_G00468 => H+, proton + 5-amino-1-(5-phosphonato-D-ribosyl)imidazolium-4-carboxylate  (chloroplast)
   Genes: ATTul_0_2G36560

7. SAICAR synthetase, EC 6.3.2.6
   Adenosine 5-triphosphate + Aspartate + 5-amino-1-(5-phosphonato-D-ribosyl)imidazolium-4-carboxylate + 0.138602 prot_G00664 => Adenosine 5-diphosphate + Orthophosphate + 2 H+, proton + (2S)-2-[5-amino-1-(5-O-phosphonato-beta-D-ribosyl)imidazole-4-carboxamido]succinate  (chloroplast)
   Genes: ATTul_0_3G30270

Subsystem: IMP synthesis